A KEGG organism pathway
Organism: Clostridium tetani E88 (Prokaryotes > Bacteria > Clostridia > Clostridium)
Derived from the reference map by orthology, which does not show that the pathway is active here.

Reaction sequence 1
1) L-Aspartate => 4-Phospho-L-aspartate. ATP + L-Aspartate <=> ADP + 4-Phospho-L-aspartate (R00480, EC 2.7.2.4). Catalysed by aspartate kinase: CTC_01282, CTC_02356.
2) 4-Phospho-L-aspartate => L-Aspartate 4-semialdehyde. L-Aspartate 4-semialdehyde + Orthophosphate + NADP+ <=> 4-Phospho-L-aspartate + NADPH + H+ (R02291, EC 1.2.1.11). Catalysed by aspartate-semialdehyde dehydrogenase: CTC_02293.
3) L-Aspartate 4-semialdehyde => (2S,4S)-4-Hydroxy-2,3,4,5-tetrahydrodipicolinate. L-Aspartate 4-semialdehyde + Pyruvate <=> (2S,4S)-4-Hydroxy-2,3,4,5-tetrahydrodipicolinate + H2O (R10147, EC 4.3.3.7). Catalysed by 4-hydroxy-tetrahydrodipicolinate synthase: CTC_02294.
4) (2S,4S)-4-Hydroxy-2,3,4,5-tetrahydrodipicolinate => 2,3,4,5-Tetrahydrodipicolinate. 2,3,4,5-Tetrahydrodipicolinate + NAD+ + H2O <=> (2S,4S)-4-Hydroxy-2,3,4,5-tetrahydrodipicolinate + NADH + H+ (R04198, EC 1.17.1.8). Catalysed by 4-hydroxy-tetrahydrodipicolinate reductase: CTC_02295. Alternatively: 2,3,4,5-Tetrahydrodipicolinate + NADP+ + H2O <=> (2S,4S)-4-Hydroxy-2,3,4,5-tetrahydrodipicolinate + NADPH + H+ (R04199, EC 1.17.1.8). Catalysed by 4-hydroxy-tetrahydrodipicolinate reductase: CTC_02295.
5) 2,3,4,5-Tetrahydrodipicolinate => L-2-Amino-6-oxoheptanedioate. L-2-Amino-6-oxoheptanedioate <=> 2,3,4,5-Tetrahydrodipicolinate + H2O (R04336). Non-enzymatic.
6) L-2-Amino-6-oxoheptanedioate => meso-2,6-Diaminoheptanedioate. meso-2,6-Diaminoheptanedioate + NADP+ + H2O <=> L-2-Amino-6-oxoheptanedioate + Ammonia + NADPH + H+ (R02755, EC 1.4.1.16). Catalysed by diaminopimelate dehydrogenase: CTC_02532.
7) meso-2,6-Diaminoheptanedioate => L-Lysine. meso-2,6-Diaminoheptanedioate <=> L-Lysine + CO2 (R00451, EC 4.1.1.20). Catalysed by diaminopimelate decarboxylase: CTC_02456.

Reaction sequence 2
1) Glycerone phosphate <=> D-Glyceraldehyde 3-phosphate. D-Glyceraldehyde 3-phosphate <=> Glycerone phosphate (R01015, EC 5.3.1.1). Catalysed by triosephosphate isomerase (TIM): CTC_00380.
2) D-Glyceraldehyde 3-phosphate <=> 3-Phospho-D-glyceroyl phosphate. D-Glyceraldehyde 3-phosphate + Orthophosphate + NAD+ <=> 3-Phospho-D-glyceroyl phosphate + NADH + H+ (R01061, EC 1.2.1.12). Catalysed by glyceraldehyde 3-phosphate dehydrogenase (phosphorylating): CTC_00378.
3) 3-Phospho-D-glyceroyl phosphate <=> 3-Phospho-D-glycerate. ATP + 3-Phospho-D-glycerate <=> ADP + 3-Phospho-D-glyceroyl phosphate (R01512, EC 2.7.2.3). Catalysed by phosphoglycerate kinase: CTC_00379.
4) 3-Phospho-D-glycerate <=> 2-Phospho-D-glycerate. 2-Phospho-D-glycerate <=> 3-Phospho-D-glycerate (R01518, EC 5.4.2.12). Catalysed by 2,3-bisphosphoglycerate-independent phosphoglycerate mutase: CTC_00381.
5) 2-Phospho-D-glycerate <=> Phosphoenolpyruvate. 2-Phospho-D-glycerate <=> Phosphoenolpyruvate + H2O (R00658, EC 4.2.1.11). Catalysed by enolase 1/2/3: CTC_00382.
6) Phosphoenolpyruvate => Pyruvate. ATP + Pyruvate <=> ADP + Phosphoenolpyruvate (R00200, EC 2.7.1.40). Catalysed by pyruvate kinase: CTC_02489.

Reaction sequence 3
1) L-Aspartate => 4-Phospho-L-aspartate. Reaction R00480 (CTC_01282, CTC_02356), as in step 1 of reaction sequence 1.
2) 4-Phospho-L-aspartate => L-Aspartate 4-semialdehyde. Reaction R02291 (CTC_02293), as in step 2 of reaction sequence 1.
3) L-Aspartate 4-semialdehyde => L-Homoserine. L-Homoserine + NAD+ <=> L-Aspartate 4-semialdehyde + NADH + H+ (R01773, EC 1.1.1.3). Catalysed by homoserine dehydrogenase: CTC_00886, CTC_02355. Alternatively: L-Homoserine + NADP+ <=> L-Aspartate 4-semialdehyde + NADPH + H+ (R01775, EC 1.1.1.3). Catalysed by homoserine dehydrogenase: CTC_00886, CTC_02355.
4) L-Homoserine => O-Phospho-L-homoserine. ATP + L-Homoserine <=> ADP + O-Phospho-L-homoserine (R01771, EC 2.7.1.39). Catalysed by homoserine kinase: CTC_02357.
5) O-Phospho-L-homoserine => L-Threonine. O-Phospho-L-homoserine + H2O <=> L-Threonine + Orthophosphate (R01466, EC 4.2.3.1). Catalysed by threonine synthase: CTC_00570, CTC_02358.

Reaction sequence 4
1) D-Fructose 6-phosphate + D-Glyceraldehyde 3-phosphate <=> D-Erythrose 4-phosphate + D-Xylulose 5-phosphate (R01067, EC 2.2.1.1). Catalysed by transketolase: CTC_01332.
2) D-Erythrose 4-phosphate + D-Fructose 6-phosphate <=> Sedoheptulose 7-phosphate + D-Glyceraldehyde 3-phosphate. Sedoheptulose 7-phosphate + D-Glyceraldehyde 3-phosphate <=> D-Erythrose 4-phosphate + D-Fructose 6-phosphate (R08575, EC 2.2.1.2). Catalysed by transaldolase: CTC_00228.
3) Sedoheptulose 7-phosphate + D-Glyceraldehyde 3-phosphate <=> D-Ribose 5-phosphate + D-Xylulose 5-phosphate (R01641, EC 2.2.1.1). Catalysed by transketolase: CTC_01332.
4) D-Xylulose 5-phosphate <=> D-Ribulose 5-phosphate. D-Ribulose 5-phosphate <=> D-Xylulose 5-phosphate (R01529, EC 5.1.3.1). Catalysed by ribulose-phosphate 3-epimerase: CTC_01227.
5) D-Ribulose 5-phosphate <=> D-Ribose 5-phosphate. D-Ribose 5-phosphate <=> D-Ribulose 5-phosphate (R01056, EC 5.3.1.6). Catalysed by ribose 5-phosphate isomerase B: CTC_00307.

Reaction sequence 5
1) L-Glutamate => L-Glutamyl 5-phosphate. ATP + L-Glutamate <=> ADP + L-Glutamyl 5-phosphate (R00239, EC 2.7.2.11). Catalysed by glutamate 5-kinase: CTC_01044.
2) L-Glutamyl 5-phosphate => L-Glutamate 5-semialdehyde. L-Glutamate 5-semialdehyde + Orthophosphate + NADP+ <=> L-Glutamyl 5-phosphate + NADPH + H+ (R03313, EC 1.2.1.41). Catalysed by glutamate-5-semialdehyde dehydrogenase: CTC_01042.
3) L-Glutamate 5-semialdehyde => (S)-1-Pyrroline-5-carboxylate. L-Glutamate 5-semialdehyde <=> (S)-1-Pyrroline-5-carboxylate + H2O (R03314). Non-enzymatic.
4) (S)-1-Pyrroline-5-carboxylate => L-Proline. L-Proline + NADP+ <=> (S)-1-Pyrroline-5-carboxylate + NADPH + H+ (R01251, EC 1.5.1.2). Catalysed by pyrroline-5-carboxylate reductase: CTC_02431.

Reaction sequence 6
1) L-Serine => O-Acetyl-L-serine. L-Serine + Acetyl-CoA <=> O-Acetyl-L-serine + CoA (R00586, EC 2.3.1.30). Catalysed by serine O-acetyltransferase: CTC_00351.
2) O-Acetyl-L-serine + Hydrogen sulfide => L-Cysteine. O-Acetyl-L-serine + Hydrogen sulfide <=> L-Cysteine + Acetate (R00897, EC 2.5.1.47). Catalysed by cysteine synthase: CTC_01343.

Reaction sequence 7 (genes listed for only part of it)
1) L-Aspartate => 4-Phospho-L-aspartate. Reaction R00480 (CTC_01282, CTC_02356), as in step 1 of reaction sequence 1.
2) 4-Phospho-L-aspartate => L-Aspartate 4-semialdehyde. Reaction R02291 (CTC_02293), as in step 2 of reaction sequence 1.
3) L-Aspartate 4-semialdehyde => L-Homoserine. Reaction R01773 (CTC_00886, CTC_02355), as in step 3 of reaction sequence 3. Alternatively: Reaction R01775 (CTC_00886, CTC_02355), as in step 3 of reaction sequence 3.
4) L-Homoserine => O-Succinyl-L-homoserine. Succinyl-CoA + L-Homoserine <=> CoA + O-Succinyl-L-homoserine (R01777, EC 2.3.1.46). Catalysed by homoserine O-succinyltransferase/O-acetyltransferase: CTC_01152.
5) O-Succinyl-L-homoserine => L-Cystathionine. Reaction R03260. No gene is listed for this step.
6) From the product of step 3: L-Homoserine => O-Phospho-L-homoserine. Reaction R01771 (CTC_02357), as in step 4 of reaction sequence 3.
7) O-Phospho-L-homoserine => L-Cystathionine. Reaction R13363. No gene is listed for this step.
8) L-Cystathionine => L-Homocysteine. L-Cystathionine + H2O <=> L-Homocysteine + Ammonia + Pyruvate (R01286, EC 4.4.1.13). Catalysed by cysteine-S-conjugate beta-lyase: CTC_00825.
9) L-Homocysteine => L-Methionine. 5-Methyltetrahydrofolate + L-Homocysteine <=> Tetrahydrofolate + L-Methionine (R00946, EC 2.1.1.13). Catalysed by 5-methyltetrahydrofolate--homocysteine methyltransferase: CTC_01806.

Reaction sequence 8 (genes listed for only part of it)
1) Phosphoenolpyruvate + D-Erythrose 4-phosphate => 2-Dehydro-3-deoxy-D-arabino-heptonate 7-phosphate. Phosphoenolpyruvate + D-Erythrose 4-phosphate + H2O <=> 2-Dehydro-3-deoxy-D-arabino-heptonate 7-phosphate + Orthophosphate (R01826, EC 2.5.1.54). Catalysed by 3-deoxy-7-phosphoheptulonate synthase: CTC_01618.
2) 2-Dehydro-3-deoxy-D-arabino-heptonate 7-phosphate => 3-Dehydroquinate. 2-Dehydro-3-deoxy-D-arabino-heptonate 7-phosphate <=> 3-Dehydroquinate + Orthophosphate (R03083, EC 4.2.3.4). Catalysed by 3-dehydroquinate synthase: CTC_01620.
3) 3-Dehydroquinate => 3-Dehydroshikimate. 3-Dehydroquinate <=> 3-Dehydroshikimate + H2O (R03084, EC 4.2.1.10). Catalysed by 3-dehydroquinate dehydratase II: CTC_01593.
4) 3-Dehydroshikimate => Shikimate. Reaction R02413. No gene is listed for this step.
5) Shikimate => Shikimate 3-phosphate. ATP + Shikimate <=> ADP + Shikimate 3-phosphate (R02412, EC 2.7.1.71). Catalysed by shikimate kinase: CTC_01594.
6) Shikimate 3-phosphate => 5-O-(1-Carboxyvinyl)-3-phosphoshikimate. Phosphoenolpyruvate + Shikimate 3-phosphate <=> Orthophosphate + 5-O-(1-Carboxyvinyl)-3-phosphoshikimate (R03460, EC 2.5.1.19). Catalysed by 3-phosphoshikimate 1-carboxyvinyltransferase: CTC_01617.
7) 5-O-(1-Carboxyvinyl)-3-phosphoshikimate => Chorismate. 5-O-(1-Carboxyvinyl)-3-phosphoshikimate <=> Chorismate + Orthophosphate (R01714, EC 4.2.3.5). Catalysed by chorismate synthase: CTC_02104.

Reaction sequence 9 (genes listed for only part of it)
1) Ammonia => Carbamoyl phosphate. Reaction R00149. No gene is listed for this step.
2) Carbamoyl phosphate + L-Ornithine => L-Citrulline. Reaction R01398. No gene is listed for this step.
3) L-Citrulline + L-Aspartate => N-(L-Arginino)succinate. ATP + L-Citrulline + L-Aspartate <=> AMP + Diphosphate + N-(L-Arginino)succinate (R01954, EC 6.3.4.5). Catalysed by argininosuccinate synthase: CTC_00561.
4) N-(L-Arginino)succinate => L-Arginine + Fumarate. N-(L-Arginino)succinate <=> Fumarate + L-Arginine (R01086, EC 4.3.2.1). Catalysed by argininosuccinate lyase: CTC_00562.
5) L-Arginine => L-Ornithine + Urea. L-Arginine + H2O <=> L-Ornithine + Urea (R00551, EC 3.5.3.1). Catalysed by arginase: CTC_01763.

Reaction sequence 10 (genes listed for only part of it)
1) D-Ribulose 5-phosphate + Formaldehyde <=> D-arabino-Hex-3-ulose 6-phosphate. Reaction R05338. No gene is listed for this step.
2) D-arabino-Hex-3-ulose 6-phosphate <=> D-Fructose 6-phosphate. Reaction R05339. No gene is listed for this step.
3) D-Fructose 6-phosphate <=> D-Fructose 1,6-bisphosphate. ATP + D-Fructose 6-phosphate <=> ADP + D-Fructose 1,6-bisphosphate (R00756, EC 2.7.1.11). Catalysed by 6-phosphofructokinase 1: CTC_02490.
4) D-Fructose 1,6-bisphosphate <=> D-Glyceraldehyde 3-phosphate. D-Fructose 1,6-bisphosphate <=> Glycerone phosphate + D-Glyceraldehyde 3-phosphate (R01068, EC 4.1.2.13). Catalysed by fructose-bisphosphate aldolase, class II: CTC_00341, CTC_00507.

Further reactions
  3-Methyl-2-oxobutanoic acid <=> L-Valine. L-Valine + 2-Oxoglutarate <=> 3-Methyl-2-oxobutanoic acid + L-Glutamate (R01214, EC 2.6.1.42). Catalysed by branched-chain amino acid aminotransferase: CTC_01738.
  (S)-3-Methyl-2-oxopentanoic acid <=> L-Isoleucine. L-Isoleucine + 2-Oxoglutarate <=> (S)-3-Methyl-2-oxopentanoic acid + L-Glutamate (R02199, EC 2.6.1.42). Catalysed by branched-chain amino acid aminotransferase: CTC_01738.
  N-Succinyl-LL-2,6-diaminoheptanedioate => LL-2,6-Diaminoheptanedioate. N-Succinyl-LL-2,6-diaminoheptanedioate + H2O <=> Succinate + LL-2,6-Diaminoheptanedioate (R02734, EC 3.5.1.18). Catalysed by succinyl-diaminopimelate desuccinylase: CTC_01945.
  L-Threonine => 2-Oxobutanoate. L-Threonine <=> 2-Oxobutanoate + Ammonia (R00996, EC 4.3.1.19). Catalysed by threonine dehydratase: CTC_02624.
  L-Methionine => S-Adenosyl-L-methionine. Orthophosphate + Diphosphate + S-Adenosyl-L-methionine <=> ATP + L-Methionine + H2O (R00177, EC 2.5.1.6). Catalysed by S-adenosylmethionine synthetase: CTC_00321.
  S-Adenosyl-L-homocysteine => S-Ribosyl-L-homocysteine. S-Adenosyl-L-homocysteine + H2O <=> S-Ribosyl-L-homocysteine + Adenine (R00194, EC 3.2.2.9). Catalysed by adenosylhomocysteine nucleosidase: CTC_01619.
  3-Phospho-D-glycerate <=> 3-Phosphonooxypyruvate. 3-Phospho-D-glycerate + NAD+ <=> 3-Phosphonooxypyruvate + NADH + H+ (R01513, EC 1.1.1.95). Catalysed by D-3-phosphoglycerate dehydrogenase / 2-oxoglutarate reductase: CTC_00694.
  Chorismate <=> Prephenate (R01715, EC 5.4.99.5). Catalysed by chorismate mutase: CTC_01316; chorismate mutase: CTC_00116.
  Phenylpyruvate => L-Phenylalanine. L-Phenylalanine + 2-Oxoglutarate <=> Phenylpyruvate + L-Glutamate (R00694, EC 2.6.1.1). Catalysed by aspartate aminotransferase: CTC_01294, CTC_01309.
  3-(4-Hydroxyphenyl)pyruvate => L-Tyrosine. L-Tyrosine + 2-Oxoglutarate <=> 3-(4-Hydroxyphenyl)pyruvate + L-Glutamate (R00734, EC 2.6.1.1). Catalysed by aspartate aminotransferase: CTC_01294, CTC_01309.
  D-Ribose 5-phosphate => 5-Phospho-alpha-D-ribose 1-diphosphate. ATP + D-Ribose 5-phosphate <=> AMP + 5-Phospho-alpha-D-ribose 1-diphosphate (R01049, EC 2.7.6.1). Catalysed by ribose-phosphate pyrophosphokinase: CTC_00188.
  1-(5-Phospho-D-ribosyl)-ATP => Phosphoribosyl-AMP. 1-(5-Phospho-D-ribosyl)-ATP + H2O <=> Phosphoribosyl-AMP + Diphosphate (R04035, EC 3.6.1.31). Catalysed by phosphoribosyl-ATP pyrophosphohydrolase: CTC_00432.
  L-Histidinol phosphate => L-Histidinol. L-Histidinol phosphate + H2O <=> L-Histidinol + Orthophosphate (R03013, EC 3.1.3.15). Catalysed by histidinol-phosphatase (PHP family): CTC_01046.
  Pyruvate => Oxaloacetate. ATP + Pyruvate + HCO3- <=> ADP + Orthophosphate + Oxaloacetate (R00344, EC 6.4.1.1). Catalysed by pyruvate carboxylase: CTC_02224.
  L-Aspartate <=> Oxaloacetate. L-Aspartate + 2-Oxoglutarate <=> Oxaloacetate + L-Glutamate (R00355, EC 2.6.1.1). Catalysed by aspartate aminotransferase: CTC_01294, CTC_01309.
  L-Aspartate => L-Asparagine. ATP + L-Aspartate + Ammonia <=> AMP + Diphosphate + L-Asparagine (R00483, EC 6.3.1.1). Catalysed by aspartate--ammonia ligase: CTC_00781.
  L-Glutamate => L-Glutamine. ATP + L-Glutamate + Ammonia <=> ADP + Orthophosphate + L-Glutamine (R00253, EC 6.3.1.2). Catalysed by glutamine synthetase: CTC_00171.
  L-Glutamine => L-Glutamate. 2 L-Glutamate + NADP+ <=> L-Glutamine + 2-Oxoglutarate + NADPH + H+ (R00114, EC 1.4.1.13). Catalysed by glutamate synthase (NADPH) small chain: CTC_02420.
  L-Threonine <=> Glycine. L-Threonine <=> Glycine + Acetaldehyde (R00751, EC 4.1.2.48). Catalysed by threonine aldolase: CTC_01037.
  L-Serine => Pyruvate. L-Serine <=> Pyruvate + Ammonia (R00220, EC 4.3.1.17, 4.3.1.19). Catalysed by L-serine dehydratase: CTC_01981, CTC_01982; threonine dehydratase: CTC_02624.
  (S)-1-Pyrroline-5-carboxylate => L-Proline. L-Proline + NAD+ <=> (S)-1-Pyrroline-5-carboxylate + NADH + H+ (R01248, EC 1.5.1.2). Catalysed by pyrroline-5-carboxylate reductase: CTC_02431.
  O-Phospho-L-serine => L-Cysteine. O-Phospho-L-serine + Hydrogen sulfide <=> L-Cysteine + Orthophosphate (R07274, EC 2.5.1.47). Catalysed by cysteine synthase: CTC_01343.
  L-Leucine <=> 4-Methyl-2-oxopentanoate. L-Leucine + 2-Oxoglutarate <=> 4-Methyl-2-oxopentanoate + L-Glutamate (R01090, EC 2.6.1.42). Catalysed by branched-chain amino acid aminotransferase: CTC_01738.

Name of this pathway: Biosynthesis of amino acids - Clostridium tetani E88
KEGG pathway ctc01230
Class: Pathway map

Modules complete in this genome
  Lysine biosynthesis, DAP dehydrogenase pathway, aspartate => lysine (M00526)
  Cysteine biosynthesis, serine => cysteine (M00021)
  Glycolysis, core module involving three-carbon compounds (M00002)
  PRPP biosynthesis, ribose-5P => PRPP (M00005)
  Pentose phosphate pathway, non-oxidative phase, fructose-6P => ribose-5P (M00007)
  Proline biosynthesis, glutamate => proline (M00015)
  Threonine biosynthesis, aspartate => homoserine => threonine (M00018)
